One subsystem of Path2Models BMID000000140578, a genome-scale metabolic model of Mycobacterium sp. (strain Spyr1): 10 reactions and 9 genes.
The model assigns no subsystems; reactions are grouped by the KEGG pathway of their KEGG reaction, so a group may be only a fragment of its pathway. Arrows are two-way because the pipeline did not curate directions.

1. alpha-D-Glucose 1-phosphate 1,6-phosphomutase, EC 5.4.2.10, 5.4.2.2, 5.4.2.5, 5.4.2.6, 5.4.2.8
   alpha-D-glucose 6-phosphate(2-) ⇌ alpha-D-glucose 1-phosphate(2-)  (intracellular)
   Genes: Mspyr1_38020

2. UTP:alpha-D-glucose-1-phosphate uridylyltransferase, EC 2.7.7.9
   H(+) + diphosphate(3-) + UDP-D-glucose(2-) ⇌ H(+) + UTP (3-) + alpha-D-glucose 1-phosphate(2-)  (intracellular)
   Genes: Mspyr1_12980

3. UTP:D-Tagatose 6-phosphate 1-phosphotransferase, EC 2.7.1.11
   2 H(+) + D-tagatose 1,6-bisphosphate + UDP ⇌ UTP (3-) + D-tagatofuranose 6-phosphate(2-)  (intracellular)
   Genes: Mspyr1_35900 or Mspyr1_44050

4. ATP:D-tagatose-6-phosphate 1-phosphotransferase, EC 2.7.1.11, 2.7.1.144, 2.7.1.145, 2.7.1.56
   H(+) + D-tagatose 1,6-bisphosphate + ADP ⇌ ATP + D-tagatofuranose 6-phosphate(2-)  (intracellular)
   Genes: Mspyr1_35900 or Mspyr1_44050

5. CTP:D-Tagatose 6-phosphate 1-phosphotransferase, EC 2.7.1.11
   2 H(+) + D-tagatose 1,6-bisphosphate + CDP ⇌ CTP(3-) + D-tagatofuranose 6-phosphate(2-)  (intracellular)
   Genes: Mspyr1_35900 or Mspyr1_44050

6. ITP:D-Tagatose 6-phosphate 1-phosphotransferase, EC 2.7.1.11
   2 H(+) + D-tagatose 1,6-bisphosphate + IDP ⇌ ITP(3-) + D-tagatofuranose 6-phosphate(2-)  (intracellular)
   Genes: Mspyr1_35900 or Mspyr1_44050

7. ATP:alpha-D-glucose 6-phosphotransferase, EC 2.7.1.1, 2.7.1.2
   H(+) + alpha-D-glucose 6-phosphate(2-) + ADP ⇌ ATP + alpha-D-glucose  (intracellular)
   Genes: Mspyr1_45190 or Mspyr1_32830

8. alpha-D-Glucose 6-phosphate phosphohydrolase, EC 3.1.3.9
   H2O + alpha-D-glucose 6-phosphate(2-) ⇌ phosphate + alpha-D-glucose  (intracellular)
   Genes: Mspyr1_32830 or Mspyr1_45190

9. sucrose glucohydrolase, EC 3.2.1.10, 3.2.1.20, 3.2.1.26, 3.2.1.48
   sucrose + H2O ⇌ beta-D-fructofuranose + D-glucopyranose  (intracellular)
   Genes: Mspyr1_31920

10. UDP-glucose 4-epimerase, EC 5.1.3.2
   UDP-D-glucose(2-) ⇌ UDP-alpha-D-galactose  (intracellular)
   Genes: Mspyr1_07120 or Mspyr1_47700

Subsystem: Galactose metabolism